AGORA2 Bacillus cereus BMG1 7: Propanoate metabolism
Organism: Bacillus cereus BMG1 7
16 reactions and 46 genes.

1. 2-Hydroxybutyrate:NAD+ Oxidoreductase (2HBO), EC 1.1.1.27
   2-Hydroxybutyrate + NAD+ <-> 2-Oxobutanoate + H+ + NADH  (cytosol)
   Genes: IES_RS00785 or WP_000820650.1 or WP_000715351.1 or WP_000715321.1 or IES_RS01785 or IES_RS16460
   Rhea 36374; KEGG R01000; MetaNetX MNXR94796

2. 2-Oxobutanoate formate lyase (OBTFL), EC 2.3.1.54
   2-Oxobutanoate + CoA -> Formate + Propanoyl-CoA  (cytosol)
   Genes: IES_RS32415
   MetaNetX MNXR3938

3. 2-Methylcitrate Synthase (MCITS), EC 2.3.3.5
   H2O + Oxaloacetate + Propanoyl-CoA -> 2-methylcitrate(3-) + CoA + H+  (cytosol)
   Genes: IES_RS29190 or IES_RS28160
   Rhea 23783; KEGG R00931; MetaNetX MNXR101417

4. 2-methylcitrate dehydratase (MCITD), EC 4.2.1.79
   2-methylcitrate(3-) -> (Z)-but-2-ene-1,2,3-tricarboxylate + H2O  (cytosol)
   Genes: WP_000598123.1 or IES_RS29185
   MetaNetX MNXR33677

5. 2-Methylisocitrate Dehydratase (MICITDr), EC 4.2.1.99
   (Z)-but-2-ene-1,2,3-tricarboxylate + H2O <-> (2S,3R)-3-hydroxybutane-1,2,3-tricarboxylate  (cytosol)
   Genes: IES_RS08250
   MetaNetX MNXR3548

6. methylisocitrate lyase (MCITL2), EC 4.1.3.30
   (2S,3R)-3-hydroxybutane-1,2,3-tricarboxylate <-> Pyruvate + Succinate  (cytosol)
   Genes: WP_000312640.1 or IES_RS29180
   MetaNetX MNXR3442

7. Malonyl CoA pyruvate carboxytransferase (MALCOAPYRCT)
   Malonyl-CoA + Pyruvate <-> Acetyl-CoA + Oxaloacetate  (cytosol)
   Genes: IES_RS06865 or WP_000018849.1
   MetaNetX MNXR14578

8. S 2 Methyl 3 oxopropanoyl CoA pyruvate carboxyltransferase (PYRCT)
   (S)-methylmalonyl-CoA(5-) + Pyruvate <-> Oxaloacetate + Propanoyl-CoA  (cytosol)
   Genes: WP_000018849.1 or IES_RS06865
   MetaNetX MNXR84576

9. Propanoyl-CoA:acetyl-CoA C-acyltransferase (PPCOACAT)
   choloyl-CoA(4-) + Propanoyl-CoA <-> 3alpha,7alpha,12alpha-trihydroxy-24-oxo-5beta-cholestan-26-oyl-CoA(4-) + CoA  (cytosol)
   Genes: WP_033679622.1 or WP_001084184.1

10. Phosphate acetyltransferase (PTA2), EC 2.3.1.8
   phosphate + Propanoyl-CoA -> CoA + Propanoyl phosphate  (cytosol)
   Genes: IES_RS24725 or WP_000067225.1
   MetaNetX MNXR4501

11. Propionate kinase (PPAKr), EC 2.7.2.1
   ADP + Propanoyl phosphate <-> ATP + Propionate  (cytosol)
   Genes: IES_RS03040 or WP_000034575.1
   MetaNetX MNXR4375

12. Acetate Coenzyme A Ligase (ADP-Forming) (ACCOAL), EC 6.2.1.13
   ATP + CoA + Propionate -> ADP + phosphate + Propanoyl-CoA  (cytosol)
   Genes: unknown gene and IES_RS02900
   MetaNetX MNXR95221

13. Acetoacetyl Coenzyme A:Acetate Coa-Transferase (AACOAT), EC 6.2.1.16
   Acetoacetate + ATP + CoA -> Acetoacetyl-CoA + AMP + Diphosphate  (cytosol)
   Genes: IES_RS32035 and (IES_RS26775 or WP_000281980.1 or IES_RS30430 or IES_RS30540 or IES_RS30895 or WP_000980175.1 or WP_000414742.1 or IES_RS30460 or IES_RS30505 or WP_001055200.1 or IES_RS27970 or IES_RS30530 or IES_RS08190 or IES_RS03615 or IES_RS09315)
   Rhea 16120; KEGG R01357; MetaNetX MNXR95136

14. ATP:branched-chain-fatty-acid 1-phosphotransferase (BFAPT)
   ATP + H+ + Isobutyrate, 2-Methylpropanoate <-> 2-Methylpropanoyl phosphate + ADP  (cytosol)
   Genes: WP_000692453.1 or WP_000448032.1

15. 2-Hydroxybutane-1,2,4-tricarboxylate hydro-lyase (MCITD2)
   Homocitrate <-> H2O + cis-Homoaconitate (iAF692)  (cytosol)
   Genes: WP_000877670.1
   MetaNetX MNXR3441

16. 3-Oxopropanoate:NADP+ oxidoreductase (decarboxylating, CoA-acetylating) (MMSAD5)
   CoA + 3-oxopropanoate + NADP+ <-> H+ + Malonyl-CoA + NADPH  (cytosol)
   Genes: WP_000726549.1 or WP_000414843.1 or IES_RS07315 or IES_RS28830
   MetaNetX MNXR8994